Biosynthesis of vancomycin group antibiotics in Acidaminococcus intestini (strain RyC-MR95)
Subsystem of Path2Models BMID000000142045, a genome-scale metabolic model of Acidaminococcus intestini (strain RyC-MR95). It holds 1 reaction and 1 gene.
The model assigns no subsystems; reactions are grouped by the KEGG pathway of their KEGG reaction, so a group may be only a fragment of its pathway. Arrows are two-way because the pipeline did not curate directions.

1. dTDPglucose 4,6-hydro-lyase, EC 4.2.1.46
   H2O + dTDP-4-dehydro-6-deoxy-alpha-D-glucose <-> dTDP-alpha-D-glucose  (intracellular)
   Genes: Acin_1004